D-galacturonate degradation I in an organism or community that the file does not name
Subsystem of UTI89 (AuReMe/MeneVal), a genome-scale metabolic model of an organism or community that the file does not name. It holds 5 reactions and 8 genes.

- NAD+ + D-altronate <-> H+ + NADH + D-tagaturonate in the cytosol. altronate oxidoreductase, encoded by UTI89_C1740.
- aldehydo-D-galacturonate <-> D-tagaturonate in the cytosol. uronate isomerase, encoded by UTI89_C3530.
- D-altronate -> H2O + 2-dehydro-3-deoxy-D-gluconate in the cytosol. altronate hydrolase, encoded by UTI89_C3529.
- 2-dehydro-3-deoxy-D-gluconate + ATP -> H+ + 2-dehydro-3-deoxy-D-gluconate 6-phosphate + ADP in the cytosol. hypothetical sugar kinase YdjH, encoded by (UTI89_C4058) or (UTI89_C1968).
- 2-dehydro-3-deoxy-D-gluconate 6-phosphate -> pyruvate + D-glyceraldehyde 3-phosphate in the cytosol. 2-keto-3-deoxygluconate 6-phosphate aldolase, encoded by (UTI89_C4244 and UTI89_C4415) or (UTI89_C2053).